Selenocompound metabolism in Acetobacter pasteurianus IFO 3283-07
Subsystem of Path2Models BMID000000141586, a genome-scale metabolic model of Acetobacter pasteurianus IFO 3283-07. It holds 8 reactions and 9 genes.
The model assigns no subsystems; reactions are grouped by the KEGG pathway of their KEGG reaction, so a group may be only a fragment of its pathway. Arrows are two-way because the pipeline did not curate directions.

1. Hydrogen selenide:NADP+ oxidoreductase (MNXR15372_i), EC 1.8.1.2, 1.8.1.9
   2 H(+) + 3 H2O + 3 NADP(+) + hydrogen selenide ⇌ 5 H(+) + selenous acid + 3 NADPH  (intracellular)
   Genes: APA07_06240 or APA07_16900
   KEGG R03596

2. L-selenocysteine selenide-lyase (L-alanine-forming) (MNXR57189_i), EC 4.4.1.16
   H(+) + L-alanine zwitterion + an oxidized electron acceptor + hydrogen selenide ⇌ AH2 + L-selenocysteine zwitterion  (intracellular)
   Genes: APA07_16590
   KEGG R03599

3. ATP:selenate adenylyltransferase (MNXR55908_i), EC 2.7.7.4
   2 H(+) + selenic acid + ATP ⇌ 2 H(+) + diphosphate(3-) + adenosine 5'-phosphoselenate  (intracellular)
   Genes: APA07_11620 or APA07_11630
   KEGG R04929

4. Selenomethionine:tRNAMet ligase (AMP-forming) (MNXR59708_i), EC 6.1.1.10
   diphosphate(3-) + AMP + Sem-tRNA(Met) ⇌ L-selenomethionine + ATP + tRNA(Met)  (intracellular)
   Genes: APA07_11470
   KEGG R04773

5. 5-methyltetrahydropteroyltri-L-glutamate:L-selenohomocysteine Se-methyltransferase (MNXR61122_i), EC 2.1.1.13, 2.1.1.14
   5 H(+) + L-selenomethionine + tetrahydropteroyltri-L-glutamate(4-) ⇌ 5 H(+) + selenohomocysteine + 5-methyltetrahydropteroyltri-L-glutamate(4-)  (intracellular)
   Genes: APA07_24490 or APA07_42270
   KEGG R09365

6. Selenocystathionine L-homocysteine-lyase (deaminating) (MNXR15847_i), EC 4.4.1.8
   2 H(+) + NH4(+) + pyruvate + selenohomocysteine ⇌ 2 H(+) + L-selenocystathionine + H2O  (intracellular)
   Genes: APA07_11930
   KEGG R04941

7. Se-methyl-L-selenocysteine methaneselenol-lyase (deaminating; pyruvate-forming) (MNXR61123_i), EC 4.4.1.16
   H2O + Se-methyl-L-selenocysteine zwitterion ⇌ NH4(+) + pyruvate + methylselenol  (intracellular)
   Genes: APA07_16590
   KEGG R09366

8. methaneselenol:NADP+ oxidoreductase (MNXR61128_i), EC 1.8.1.9
   2 H2O + 2 NADP(+) + methylselenol ⇌ 2 H(+) + Methylselenic acid + 2 NADPH  (intracellular)
   Genes: APA07_06240 or APA07_16900
   KEGG R09372